Vitamin B6 metabolism in Klebsiella pneumoniae ATCC 25955
Subsystem of AGORA2 Klebsiella pneumoniae ATCC 25955, a genome-scale metabolic model of Klebsiella pneumoniae ATCC 25955, version 2.01. It holds 14 reactions and 20 genes.
Reactions are grouped by the subsystem they have in other AGORA2 strains.

- D-Erythrose 4-phosphate + H2O + NAD+ <=> 4-Phospho-D-erythronate + 2 H+ + NADH in the cytoplasm. Erythrose 4-phosphate dehydrogenase (EC 1.2.1.72), encoded by K685_RS0120370 or K685_RS0119170 or K685_RS0108840.
- 4-Phospho-D-erythronate + NAD+ <=> H+ + NADH + 2-Oxo-3-hydroxy-4-phosphobutanoate in the cytoplasm. Erythronate 4-phosphate (4per) dehydrogenase (EC 1.1.1.290), encoded by K685_RS0115370 or WP_002913228.1.
- L-glutamate + 2-Oxo-3-hydroxy-4-phosphobutanoate <=> 2-Oxoglutarate + O-Phospho-4-hydroxy-L-threonine in the cytoplasm. O-Phospho-4-hydroxy-L-threonine:2-oxoglutarate aminotransferase (EC 2.6.1.52), encoded by K685_RS0113485.
- H2O + O-Phospho-4-hydroxy-L-threonine => 4-Hydroxy-L-threonine + phosphate in the cytoplasm. 4-Hydroxy-L-threonine synthase (EC 4.2.3.1), encoded by WP_002887863.1 or K685_RS0106315.
- NAD+ + O-Phospho-4-hydroxy-L-threonine <=> 2-Amino-3-oxo-4-phosphonooxybutyrate + H+ + NADH in the cytoplasm. NAD-dependent threonine 4-phosphate dehydrogenase (EC 1.1.1.262), encoded by K685_RS0109660 or WP_004179336.1 or K685_RS0106075 or K685_RS0107195 or K685_RS0109660 or WP_004179336.1 or K685_RS0106075 or K685_RS0107195.
- 2-Amino-3-oxo-4-phosphonooxybutyrate + H+ => 3-Amino-2-oxopropyl phosphate + CO2 in the cytoplasm. 4-hydroxythreonine-4-phosphate dehydrogenase (EC 1.1.1.262), encoded by WP_004179336.1 or K685_RS0109660 or K685_RS0107195 or K685_RS0106075.
- 3-Amino-2-oxopropyl phosphate + 1-deoxy-D-xylulose 5-phosphate => 2 H2O + H+ + Pyridoxine 5-phosphate + phosphate in the cytoplasm. pyridoxine 5-phosphate synthase (EC 2.6.99.2), encoded by WP_004888422.1 or K685_RS0102150.
- O2 + Pyridoxine 5-phosphate => Hydrogen peroxide + Pyridoxal 5-phosphate in the cytoplasm. Pyridoxine 5-Phosphate Oxidase (EC 1.4.3.5), encoded by K685_RS0100860.
- NAD+ + Pyridoxine 5-phosphate => H+ + NADH + Pyridoxal 5-phosphate in the cytoplasm. pyridoxine 5-phosphate oxidase (anaerboic (EC 1.4.3.5), no gene assigned.
- NAD+ + O-Phospho-4-hydroxy-L-threonine <=> 3-Amino-2-oxopropyl phosphate + CO2 + NADH in the cytoplasm. 4-(phosphonooxy)threonine:NAD oxidoreductase, encoded by K685_RS0109660 or WP_004179336.1 or K685_RS0107195 or K685_RS0106075.
- ATP + Pyridoxamine => ADP + H+ + Pyridoxamine 5-phosphate in the cytoplasm. Pyridoxamine Kinase (EC 2.7.1.35), encoded by K685_RS0102870 or WP_032428303.1 or K685_RS0100870 or WP_002887853.1 or K685_RS0106320.
- H2O + O2 + Pyridoxamine 5-phosphate => Hydrogen peroxide + Ammonium + Pyridoxal 5-phosphate in the cytoplasm. Pyridoxamine 5-Phosphate Oxidase (EC 1.4.3.5), encoded by K685_RS0100860.
- ATP + Pyridoxal => ADP + H+ + Pyridoxal 5-phosphate in the cytoplasm. Pyridoxal Kinase (EC 2.7.1.35), encoded by K685_RS0102870 or WP_032428303.1 or K685_RS0100870 or WP_002887853.1 or K685_RS0106320.
- ATP + Pyridoxine => ADP + H+ + Pyridoxine 5-phosphate in the cytoplasm. Pyridoxine Kinase (EC 2.7.1.35), encoded by K685_RS0102870 or K685_RS0100870 or WP_032428303.1 or WP_002887853.1 or K685_RS0106320.